Pantothenate and CoA biosynthesis in Plasmodium falciparum 3D7
Subsystem of Plasmodium falciparum 3D7_GCF_000002765.6.seed (wupeng1998/PEAR), a genome-scale metabolic model of Plasmodium falciparum 3D7. It holds 11 reactions.
The model file names no subsystems; reactions are grouped by the subsystem or pathway that their identifiers have in BiGG, VMH, KEGG or MetaCyc, so a group may be only a fragment of its pathway.

1. CoA:apo-[acyl-carrier-protein] pantetheinephosphotransferase, EC 2.7.8.-, 2.7.8.7
   CoA + apo-ACP => Adenosine 3-5-bisphosphate + ACP  (cytosol)

2. 2,3-Dihydroxy-3-methylbutanoate:NADP+ oxidoreductase (isomerizing), EC 1.1.1.86
   NADPH + H+ + ALCTT => NADP + 2,3-Dihydroxy-isovalerate  (cytosol)

3. 2,3-Dihydroxy-3-methylbutanoate hydro-lyase, EC 4.2.1.9
   2,3-Dihydroxy-isovalerate => H2O + 3-Methyl-2-oxobutanoate  (cytosol)

4. 5,10-Methylenetetrahydrofolate:3-methyl-2-oxobutanoate hydroxymethyltransferase, EC 2.1.2.11
   H2O + 3-Methyl-2-oxobutanoate + 5-10-Methylenetetrahydrofolate => Tetrahydrofolate + 2-Dehydropantoate  (cytosol)

5. (R)-Pantoate:NADP+ 2-oxidoreductase, EC 1.1.1.169
   2-Dehydropantoate + NADPH + H+ => Pantoate + NADP  (cytosol)

6. ATP:(R)-pantoate 4-phosphotransferase, EC 2.7.1.169
   ATP + Pantoate => ADP + H+ + (2R)-2-hydroxy-3,3-dimethyl-4-(phosphonatooxy)butanoate  (cytosol)

7. (R)-4-phosphopantoate:beta-alanine ligase (AMP-forming), EC 6.3.2.36
   (2R)-2-hydroxy-3,3-dimethyl-4-(phosphonatooxy)butanoate + ATP + beta-Alanine => PPi + AMP + 2 H+ + 4-phosphopantothenate  (cytosol)

8. (R)-4'-Phosphopantothenate:L-cysteine ligase, EC 6.3.2.5, 6.3.2.51
   4-phosphopantothenate + ATP + L-Cysteine => (R)-4'-Phosphopantothenoyl-L-cysteine + PPi + AMP + 2 H+  (cytosol)

9. N-[(R)-4'-Phosphopantothenoyl]-L-cysteine carboxy-lyase, EC 4.1.1.36
   H+ + (R)-4'-Phosphopantothenoyl-L-cysteine => CO2 + Phosphopantetheine  (cytosol)

10. ATP:pantetheine-4'-phosphate adenylyltransferase, EC 2.7.7.3
   Phosphopantetheine + ATP => PPi + Dephospho-CoA  (cytosol)

11. ATP:dephospho-CoA 3'-phosphotransferase, EC 2.7.1.24
   Dephospho-CoA + ATP => ADP + CoA + H+  (cytosol)